Organism: Methylocella silvestris BL2
Category: Metabolite Pathway / Metabolic
Propagated by homology from SMP0653536

Description:
The metabolism of 1-Acyl-sn-glycero-3-phosphoethanolamine compounds represents a tightly coordinated sequence of biosynthetic and degradative processes that connect lipid metabolism with central carbon pathways such as glycolysis. The pathway typically begins with the formation of glycerol 3-phosphate, generated through the NADPH-dependent reduction of dihydroxyacetone phosphate (DHAP) by glycerol-3-phosphate dehydrogenase, linking the lipid pathway to glycolytic intermediates. This glycerol 3-phosphate then serves as a foundational scaffold for phospholipid biosynthesis. In the first acylation step, glycerol-3-phosphate acyltransferase transfers an acyl group from a corresponding acyl-CoA (such as lauroyl-, myristoyl-, or palmitoyl-CoA) to the sn-1 position, producing a lysophosphatidic acid (LysoPA) species. A second acyl chain, typically unsaturated, is added at the sn-2 position by 1-acylglycerol-3-phosphate O-acyltransferase, forming a fully acylated phosphatidic acid (PA). This PA is then activated by CDP-diglyceride synthetase using cytidine triphosphate (CTP) to yield CDP-diacylglycerol (CDP-DG), a key intermediate in the biosynthesis of phospholipids. Through the action of phosphatidylserine synthase, L-serine is incorporated to form phosphatidylserine (PS), which is subsequently decarboxylated by phosphatidylserine decarboxylase to produce phosphatidylethanolamine (PE). This PE can then undergo N-acylation of its ethanolamine headgroup, catalyzed by phospholipase A1, which transfers an additional acyl group (often saturated) from an acyl-CoA to form 1-Acyl-sn-glycero-3-phosphoethanolamine (N-acyl-PE). At this point, the N-acyl-PE molecule may function as a membrane-associated signaling or structural lipid. However, it can also be routed back into central metabolism. Glycerophosphoryl diester phosphodiesterase hydrolyzes the compound to yield 1-acyl-sn-glycerol 3-phosphate, ethanolamine, and a proton. The liberated ethanolamine is further catabolized by ethanolamine ammonia-lyase, which converts it into acetaldehyde and ammonia. Acetaldehyde is then oxidized by acetaldehyde dehydrogenase in the presence of NAD⁺ and Coenzyme A to form acetyl-CoA, a core metabolic intermediate that feeds directly into the TCA cycle or glycolysis via the acetyl-CoA.

Pathway: 2-Acyl-sn-glycero-3-phosphoglycerol (N-C16:0) metabolism (SMP0711778)